Oxford Tomato Core Model (nadinetoepfer/mmon-gcm): purine degradation III (anaerobic)
Organism: an organism or community that the file does not name
4 reactions.

1. 1.2.1.2-RXN:NIL
   Formate + NAD => CARBON-DIOXIDE + NADH  (plastid)

2. 1.2.1.2-RXN:NIL
   Formate + NAD => CARBON-DIOXIDE + NADH  (mitochondrion)

3. FORMATETHFLIG-RXN:Formate--tetrahydrofolate ligase, EC 6.3.4.3
   Formate [plastid] + 0.1 aATP [plastid] + Tetrahydrofolate [plastid] + 0.9 ATP [plastid] + 0.4 H+ [plastid] => 0.8 ADP [plastid] + 0.2 aADP [plastid] + 10-FORMYL-THF [plastid] + 0.3 aPi [cytoplasm] + 0.7 Pi [cytoplasm]

4. METHENYLTHFCYCLOHYDRO-RXN:Methenyltetrahydrofolate cyclohydrolase, EC 3.5.4.9
   H2O + 5-10-METHENYL-THF => 10-FORMYL-THF + H+  (cytoplasm)